A KEGG organism pathway
Organism: Oceanobacillus iheyensis (Prokaryotes > Bacteria > Bacilli > Oceanobacillus) (part 2 of 3)
Genes are placed on KEGG's reference pathway by orthology. The organism may not use every step.

[Reaction sequence 17]
Step 5: (R)-5-Phosphomevalonate <=> (R)-5-Diphosphomevalonate. ATP + (R)-5-Phosphomevalonate <=> ADP + (R)-5-Diphosphomevalonate (R03245, EC 2.7.4.2). Catalysed by phosphomevalonate kinase: OB0227.
Step 6: (R)-5-Diphosphomevalonate <=> Isopentenyl diphosphate. ATP + (R)-5-Diphosphomevalonate <=> ADP + Orthophosphate + Isopentenyl diphosphate + CO2 (R01121, EC 4.1.1.33). Catalysed by diphosphomevalonate decarboxylase: OB0226.
Step 7: Isopentenyl diphosphate <=> Dimethylallyl diphosphate (R01123, EC 5.3.3.2). Catalysed by isopentenyl-diphosphate Delta-isomerase: OB0537.

[Reaction sequence 18 (genes listed for only part of it)]
Step 1: Ammonia <=> L-Glutamine. ATP + L-Glutamate + Ammonia <=> ADP + Orthophosphate + L-Glutamine (R00253, EC 6.3.1.2). Catalysed by glutamine synthetase: glnA (OB1651).
Step 2: L-Glutamine <=> Carbamoyl phosphate. 2 ATP + L-Glutamine + HCO3- + H2O <=> 2 ADP + Orthophosphate + L-Glutamate + Carbamoyl phosphate (R00575, EC 6.3.5.5). Catalysed by carbamoyl-phosphate synthase large subunit: carB (OB1080), pyrAB (OB1491); carbamoyl-phosphate synthase small subunit: carA (OB1079), pyrAA (OB1490).
Step 3: Carbamoyl phosphate <=> L-Citrulline. Carbamoyl phosphate + L-Ornithine <=> Orthophosphate + L-Citrulline (R01398, EC 2.1.3.3). Catalysed by ornithine carbamoyltransferase: OB0460.
Step 4: L-Citrulline <=> N-(L-Arginino)succinate. ATP + L-Citrulline + L-Aspartate <=> AMP + Diphosphate + N-(L-Arginino)succinate (R01954, EC 6.3.4.5). Catalysed by argininosuccinate synthase: argG (OB3129).
Step 5: N-(L-Arginino)succinate <=> L-Arginine. N-(L-Arginino)succinate <=> Fumarate + L-Arginine (R01086, EC 4.3.2.1). Catalysed by argininosuccinate lyase: argH (OB3128).
Step 6: L-Arginine <=> CO2 + Ammonia. Reaction R13308. No gene is listed for this step.

[Reaction sequence 19 (genes listed for only part of it)]
Step 1: trans,trans-Farnesyl diphosphate <=> Presqualene diphosphate. 2 trans,trans-Farnesyl diphosphate <=> Diphosphate + Presqualene diphosphate (R00702, EC 2.5.1.21, 2.5.1.96). Catalysed by farnesyl-diphosphate farnesyltransferase: OB0469; 4,4'-diapophytoene synthase: OB2460.
Step 2: Presqualene diphosphate <=> 4,4'-Diapophytoene. Presqualene diphosphate <=> 4,4'-Diapophytoene + Diphosphate (R09793, EC 2.5.1.96). Catalysed by 4,4'-diapophytoene synthase: OB2460.
Step 3: 4,4'-Diapophytoene <=> 4,4'-Diaponeurosporene. Reaction R07653. No gene is listed for this step.
Step 4: 4,4'-Diaponeurosporene => 4,4'-Diaponeurosporen-4-al. 4,4'-Diaponeurosporene + 2 Reduced acceptor + 2 Oxygen <=> 4,4'-Diaponeurosporen-4-al + 2 Acceptor + 3 H2O (R09727, EC 1.14.99.44). Catalysed by diapolycopene oxygenase: OB2459.
Step 5: 4,4'-Diaponeurosporen-4-al => 4,4'-Diaponeurosporenic acid. 4,4'-Diaponeurosporen-4-al + Reduced acceptor + Oxygen <=> 4,4'-Diaponeurosporenic acid + Acceptor + H2O (R09728, EC 1.2.99.-). Catalysed by diapolycopene oxygenase: OB2459.
Step 6: 4,4'-Diaponeurosporenic acid <=> Glucosyl-4,4'-diaponeurosporenoate (R07655, EC 2.4.1.-). Catalysed by 4,4'-diaponeurosporenoate glycosyltransferase: OB2458.
Step 7: Glucosyl-4,4'-diaponeurosporenoate <=> Staphyloxanthin (R07656, EC 2.3.1.-). Catalysed by glycosyl-4,4'-diaponeurosporenoate acyltransferase: OB2457.

[Reaction sequence 20]
Step 1: Chorismate <=> Prephenate (R01715, EC 5.4.99.5). Catalysed by chorismate mutase: aroH (OB1783); 3-deoxy-7-phosphoheptulonate synthase / chorismate mutase: aroG.
Step 2: Prephenate <=> Phenylpyruvate. Prephenate <=> Phenylpyruvate + H2O + CO2 (R01373, EC 4.2.1.51). Catalysed by prephenate dehydratase: pheA (OB2041).
Step 3: Phenylpyruvate <=> L-Phenylalanine. L-Phenylalanine + 2-Oxoglutarate <=> Phenylpyruvate + L-Glutamate (R00694, EC 2.6.1.1, 2.6.1.9). Catalysed by aspartate aminotransferase: aspB (OB1760); histidinol-phosphate aminotransferase: OB0545, hisC.

[Reaction sequence 21 (genes listed for only part of it)]
Step 1: D-Glucose 1-phosphate <=> ADP-glucose. ATP + D-Glucose 1-phosphate <=> Diphosphate + ADP-glucose (R00948, EC 2.7.7.27). Catalysed by glucose-1-phosphate adenylyltransferase: OB0407, OB0408.
Step 2: ADP-glucose <=> Amylose. ADP-glucose + Amylose <=> ADP + Amylose (R02421, EC 2.4.1.21). Catalysed by starch synthase: OB0409.
Step 3: Amylose <=> Starch (R02110, EC 2.4.1.18). Catalysed by 1,4-alpha-glucan branching enzyme: OB0406.
Step 4: Starch <=> Maltodextrin. Reaction R11261. No gene is listed for this step.
Step 5: Maltodextrin <=> 1-alpha-D-[(1->4)-alpha-D-Glucosyl](n-1)-alpha-D-glucopyranoside. Reaction R01824. No gene is listed for this step.
Step 6: 1-alpha-D-[(1->4)-alpha-D-Glucosyl](n-1)-alpha-D-glucopyranoside <=> alpha,alpha-Trehalose. Reaction R11256. No gene is listed for this step.

[Further reactions]
  Presqualene diphosphate <=> Squalene. Presqualene diphosphate + NADPH + H+ <=> Diphosphate + Squalene + NADP+ (R02872, EC 2.5.1.21). Catalysed by farnesyl-diphosphate farnesyltransferase: OB0469.
  3-Oxo-OPC8-CoA <=> OPC6-CoA. OPC6-CoA + Acetyl-CoA <=> CoA + 3-Oxo-OPC8-CoA (R07891, EC 2.3.1.16). Catalysed by acetyl-CoA acyltransferase: OB2394, OB2672.
  3-Oxo-OPC6-CoA <=> OPC4-CoA. OPC4-CoA + Acetyl-CoA <=> CoA + 3-Oxo-OPC6-CoA (R07895, EC 2.3.1.16). Catalysed by acetyl-CoA acyltransferase: OB2394, OB2672.
  3-Oxo-OPC4-CoA <=> (+)-7-Isojasmonic acid CoA. (+)-7-Isojasmonic acid CoA + Acetyl-CoA <=> CoA + 3-Oxo-OPC4-CoA (R07899, EC 2.3.1.16). Catalysed by acetyl-CoA acyltransferase: OB2394, OB2672.
  15-cis-Phytoene <=> all-trans-Phytofluene. 15-cis-Phytoene + Acceptor <=> all-trans-Phytofluene + Reduced acceptor (R09692, EC 1.3.99.28, 1.3.99.29, 1.3.99.31). Catalysed by phytoene desaturase: OB2461.
  all-trans-Phytofluene <=> all-trans-zeta-Carotene. all-trans-Phytofluene + Acceptor <=> all-trans-zeta-Carotene + Reduced acceptor (R04787, EC 1.3.99.28, 1.3.99.29, 1.3.99.31). Catalysed by phytoene desaturase: OB2461.
  all-trans-zeta-Carotene <=> all-trans-Neurosporene. all-trans-zeta-Carotene + Reduced acceptor + Oxygen <=> all-trans-Neurosporene + 2 H2O + Acceptor (R04798, EC 1.3.99.26, 1.3.99.28, 1.3.99.31). Catalysed by phytoene desaturase: OB2461.
  all-trans-Neurosporene <=> Lycopene. all-trans-Neurosporene + Reduced acceptor + Oxygen <=> Lycopene + Acceptor + 2 H2O (R04800, EC 1.3.99.26, 1.3.99.31). Catalysed by phytoene desaturase: OB2461.
  (S)-3-Hydroxy-3-methylglutaryl-CoA <=> (R)-Mevalonate. (R)-Mevalonate + CoA + 2 NAD+ <=> (S)-3-Hydroxy-3-methylglutaryl-CoA + 2 NADH + 2 H+ (R02081, EC 1.1.1.88). Catalysed by hydroxymethylglutaryl-CoA reductase: OB0224.
  Glycolate + Oxygen <=> Glyoxylate + Hydrogen peroxide (R00475, EC 1.1.3.15). Catalysed by glycolate dehydrogenase FAD-linked subunit: OB2831; glycolate dehydrogenase iron-sulfur subunit: OB2832.
  Hydrogen peroxide <=> Oxygen. 2 Hydrogen peroxide <=> Oxygen + 2 H2O (R00009, EC 1.11.1.6). Catalysed by catalase: OB0435, OB0633, katB (OB2659), OB2782, OB3262.
  Glycine <=> L-Serine. 5,10-Methylenetetrahydrofolate + Glycine + H2O <=> Tetrahydrofolate + L-Serine (R00945, EC 2.1.2.1). Catalysed by glycine hydroxymethyltransferase: glyA (OB2985).
  Hydroxypyruvate <=> D-Glycerate. D-Glycerate + NAD+ <=> Hydroxypyruvate + NADH + H+ (R01388, EC 1.1.1.26, 1.1.1.81). Catalysed by glyoxylate reductase: OB2357; glyoxylate/hydroxypyruvate/2-ketogluconate reductase: OB2848.
  Hydroxypyruvate <=> D-Glycerate. D-Glycerate + NADP+ <=> Hydroxypyruvate + NADPH + H+ (R01392, EC 1.1.1.79, 1.1.1.81). Catalysed by glyoxylate/hydroxypyruvate/2-ketogluconate reductase: OB2848.
  Glycine <=> Ammonia. Glycine + Tetrahydrofolate + NAD+ <=> 5,10-Methylenetetrahydrofolate + Ammonia + CO2 + NADH + H+ (R01221, EC 1.4.1.27). Catalysed by glycine cleavage system P protein (glycine dehydrogenase) subunit 1: OB1903; glycine cleavage system P protein (glycine dehydrogenase) subunit 2: OB1902; dihydrolipoyl dehydrogenase: pdhD (OB1415), OB1867; glycine cleavage system T protein (aminomethyltransferase): OB1904; glycine cleavage system H protein: OB2388.
  2-Methoxy-6-all-trans-polyprenyl-1,4-benzoquinol <=> 5-Methoxy-2-methyl-3-(all-trans-polyprenyl)benzene-1,4-diol. S-Adenosyl-L-methionine + 2-Methoxy-6-all-trans-polyprenyl-1,4-benzoquinol <=> S-Adenosyl-L-homocysteine + 5-Methoxy-2-methyl-3-(all-trans-polyprenyl)benzene-1,4-diol (R09737, EC 2.1.1.201). Catalysed by demethylmenaquinone methyltransferase / 2-methoxy-6-polyprenyl-1,4-benzoquinol methylase: gerCB.
  D-Fructose 6-phosphate <=> D-Mannose 6-phosphate. D-Mannose 6-phosphate <=> D-Fructose 6-phosphate (R00772, EC 5.3.1.8). Catalysed by mannose-6-phosphate isomerase: OB2765.
  L-Galactose <=> L-Galactono-1,4-lactone. L-Galactose + NAD+ <=> L-Galactono-1,4-lactone + NADH + H+ (R07675, EC 1.1.1.122). Catalysed by D-threo-aldose 1-dehydrogenase: OB0307.
  4-(Cytidine 5'-diphospho)-2-C-methyl-D-erythritol <=> 2-Phospho-4-(cytidine 5'-diphospho)-2-C-methyl-D-erythritol. 4-(Cytidine 5'-diphospho)-2-C-methyl-D-erythritol + ATP <=> 2-Phospho-4-(cytidine 5'-diphospho)-2-C-methyl-D-erythritol + ADP (R05634, EC 2.7.1.148). Catalysed by 4-diphosphocytidyl-2-C-methyl-D-erythritol kinase: OB0055.
  Anthraniloyl-CoA <=> 2-Methylquinolin-4-ol. Anthraniloyl-CoA + 2 Malonyl-CoA <=> 2-Methylquinolin-4-ol + 3 CO2 + 3 CoA (R12049, EC 2.3.1.-). Catalysed by acyl carrier protein: OB1525.
  Indoleglycerol phosphate <=> Indole. Indoleglycerol phosphate <=> Indole + D-Glyceraldehyde 3-phosphate (R02340, EC 4.2.1.20). Catalysed by tryptophan synthase alpha chain: OB0521; tryptophan synthase beta chain: OB0522.
  L-Methionine <=> S-Adenosyl-L-methionine. Orthophosphate + Diphosphate + S-Adenosyl-L-methionine <=> ATP + L-Methionine + H2O (R00177, EC 2.5.1.6). Catalysed by S-adenosylmethionine synthetase: metK (OB2314).
  L-4-Hydroxyphenylglycine + L-Arginine + L-Serine <=> Nocardicin G. 5 ATP + 3 L-4-Hydroxyphenylglycine + L-Arginine + L-Serine + H2O <=> 5 AMP + 5 Diphosphate + Nocardicin G + L-4-Hydroxyphenylglycyl-L-arginine (R10880). Catalysed by MbtH protein: OB0959.
  Fe-coproporphyrin III <=> Heme. Fe-coproporphyrin III + 2 Hydrogen peroxide <=> Heme + 2 CO2 + 4 H2O (R11522, EC 1.3.98.5). Catalysed by hydrogen peroxide-dependent heme synthase: OB3023.
  L-Arogenate <=> L-Phenylalanine. L-Arogenate <=> L-Phenylalanine + H2O + CO2 (R00691, EC 4.2.1.51). Catalysed by prephenate dehydratase: pheA.
  Cadaverine => N-Hydroxycadaverine. Cadaverine + FADH2 + Oxygen <=> N-Hydroxycadaverine + FAD + H2O (R13598, EC 1.14.13.-). Catalysed by putrescine/cadaverine/1,3-diaminopropane N-hydroxylase: OB0380.
  trans,trans-Farnesyl diphosphate <=> di-trans,poly-cis-Undecaprenyl diphosphate. trans,trans-Farnesyl diphosphate + 8 Isopentenyl diphosphate <=> di-trans,poly-cis-Undecaprenyl diphosphate + 8 Diphosphate (R06447, EC 2.5.1.31). Catalysed by undecaprenyl diphosphate synthase: uppS (OB1590).
  trans,trans-Farnesyl diphosphate <=> all-trans-Heptaprenyl diphosphate. trans,trans-Farnesyl diphosphate + 4 Isopentenyl diphosphate <=> all-trans-Heptaprenyl diphosphate + 4 Diphosphate (R09247, EC 2.5.1.30). Catalysed by heptaprenyl diphosphate synthase component 1: gerCA (OB1790); heptaprenyl diphosphate synthase component 2: gerCC (OB1788).
  S-Farnesyl protein <=> Protein C-terminal S-farnesyl-L-cysteine. S-Farnesyl protein + H2O <=> Protein C-terminal S-farnesyl-L-cysteine + Peptide (R09845, EC 3.4.24.84). Catalysed by STE24 endopeptidase: OB0156.
  Acyl-carrier protein + Malonyl-CoA <=> Malonyl-[acyl-carrier protein]. Malonyl-CoA + Acyl-carrier protein <=> CoA + Malonyl-[acyl-carrier protein] (R01626, EC 2.3.1.39). Catalysed by [acyl-carrier-protein] S-malonyltransferase: fabD (OB1523).
  Acetyl-CoA <=> Malonyl-CoA. ATP + Acetyl-CoA + HCO3- <=> ADP + Orthophosphate + Malonyl-CoA (R00742, EC 6.4.1.2). Catalysed by acetyl-CoA carboxylase, biotin carboxylase subunit: OB1696, accC (OB1885); acetyl-CoA carboxylase carboxyl transferase subunit alpha: accA (OB2173); acetyl-CoA carboxylase carboxyl transferase subunit beta: OB2174; acetyl-CoA carboxylase biotin carboxyl carrier protein: OB1697, accB (OB1886).
  Acetaldehyde <=> Acetate. Acetaldehyde + NAD+ + H2O <=> Acetate + NADH + H+ (R00710, EC 1.2.1.3). Catalysed by aldehyde dehydrogenase (NAD+): OB0222, OB0484, OB1857.
  Acetate <=> Acetyl-CoA. ATP + Acetate + CoA <=> AMP + Diphosphate + Acetyl-CoA (R00235, EC 6.2.1.1). Catalysed by acetyl-CoA synthetase: OB0022, OB2643.
  Propanoyl-CoA + Acetyl-CoA <=> 2-Methylacetoacetyl-CoA. Propanoyl-CoA + Acetyl-CoA <=> CoA + 2-Methylacetoacetyl-CoA (R00927, EC 2.3.1.16). Catalysed by acetyl-CoA acyltransferase: OB2394, OB2672.
  cis-beta-D-Glucosyl-2-hydroxycinnamate <=> cis-2-Hydroxycinnamate. cis-beta-D-Glucosyl-2-hydroxycinnamate + H2O <=> cis-2-Hydroxycinnamate + D-Glucose (R04998, EC 3.2.1.21). Catalysed by beta-glucosidase: OB0779.
  Acetaldehyde <=> Acetate. Acetaldehyde + NADP+ + H2O <=> Acetate + NADPH + H+ (R00711, EC 1.2.1.-). Catalysed by aldehyde dehydrogenase: OB2534.
  Malonyl-CoA <=> Dodecanoyl-[acyl-carrier protein]. Malonyl-CoA + Acetyl-CoA <=> Dodecanoyl-[acyl-carrier protein] (R11671). Catalysed by 3-oxoacyl-[acyl-carrier protein] reductase: OB0671, fabG (OB1524), OB1618, OB2792, OB3475; enoyl-[acyl-carrier protein] reductase I: OB0223; [acyl-carrier-protein] S-malonyltransferase: fabD.
  L-Phenylalanine <=> Phenylpyruvate. L-Phenylalanine + H2O + NAD+ <=> Phenylpyruvate + Ammonia + NADH + H+ (R00688, EC 1.4.1.20). Catalysed by phenylalanine dehydrogenase: OB2878.
  L-Aspartate <=> Oxaloacetate. L-Aspartate + 2-Oxoglutarate <=> Oxaloacetate + L-Glutamate (R00355, EC 2.6.1.1). Catalysed by aspartate aminotransferase: aspB.
  Oxaloacetate <=> Phosphoenolpyruvate. ATP + Oxaloacetate <=> ADP + Phosphoenolpyruvate + CO2 (R00341, EC 4.1.1.49). Catalysed by phosphoenolpyruvate carboxykinase (ATP): pckA (OB2315).
  Phosphoenolpyruvate + Glycerone <=> Pyruvate + Glycerone phosphate (R01012, EC 2.7.1.121). Catalysed by phosphoenolpyruvate---glycerone phosphotransferase subunit DhaK: OB2474.
  sn-Glycerol 1-phosphate <=> Heptaprenylglyceryl phosphate. sn-Glycerol 1-phosphate + all-trans-Heptaprenyl diphosphate <=> Heptaprenylglyceryl phosphate + Diphosphate (R12699, EC 2.5.1.-). Catalysed by heptaprenylglyceryl phosphate synthase: OB0758.
  Heptaprenylglycerol <=> Diacetylheptaprenylglycerol. Heptaprenylglycerol + 2 Acetyl-CoA <=> Diacetylheptaprenylglycerol + 2 CoA (R12701, EC 2.3.1.-). Catalysed by heptaprenylglycerol acetyltransferase: OB2478.
  Pyruvate <=> Phosphoenolpyruvate. ATP + Pyruvate <=> ADP + Phosphoenolpyruvate (R00200, EC 2.7.1.40). Catalysed by pyruvate kinase: pykA (OB2171).
  Pyruvate <=> Acetyl-CoA. Pyruvate + CoA + NAD+ <=> Acetyl-CoA + CO2 + NADH + H+ (R00209, EC 1.2.1.104). Catalysed by pyruvate dehydrogenase E1 component subunit alpha: pdhA (OB1412); pyruvate dehydrogenase E1 component subunit beta: pdhB (OB1413); dihydrolipoyl dehydrogenase: pdhD, OB1867; pyruvate dehydrogenase E2 component (dihydrolipoyllysine-residue acetyltransferase): pdhC (OB1414).
  Dopamine <=> 3,4-Dihydroxyphenylacetaldehyde. Dopamine + H2O + Oxygen <=> 3,4-Dihydroxyphenylacetaldehyde + Ammonia + Hydrogen peroxide (R04300, EC 1.4.3.4). Catalysed by monoamine oxidase: OB1296.
  L-Tyrosine <=> 3-(4-Hydroxyphenyl)pyruvate. L-Tyrosine + H2O + Oxygen <=> 3-(4-Hydroxyphenyl)pyruvate + Ammonia + Hydrogen peroxide (R00729, EC 1.4.3.2). Catalysed by L-amino-acid oxidase: OB1296.
  L-Tyrosine <=> 3-(4-Hydroxyphenyl)pyruvate. L-Tyrosine + 2-Oxoglutarate <=> 3-(4-Hydroxyphenyl)pyruvate + L-Glutamate (R00734, EC 2.6.1.1, 2.6.1.9). Catalysed by aspartate aminotransferase: aspB; histidinol-phosphate aminotransferase: OB0545, hisC.
  L-Tyrosine <=> 3-(4-Hydroxyphenyl)pyruvate. L-Tyrosine + H2O + NAD+ <=> 3-(4-Hydroxyphenyl)pyruvate + Ammonia + NADH + H+ (R09830, EC 1.4.1.20). Catalysed by phenylalanine dehydrogenase: OB2878.
  Dimethylallyl diphosphate <=> tRNA containing 6-isopentenyladenosine. Dimethylallyl diphosphate + tRNA adenine <=> Diphosphate + tRNA containing 6-isopentenyladenosine (R01122, EC 2.5.1.75). Catalysed by tRNA dimethylallyltransferase: miaA (OB1634).
  Menaquinone <=> Menaquinol. Menaquinone + H+ + NADH <=> Menaquinol + NAD+ (R02964, EC 1.6.5.2). Catalysed by NAD(P)H dehydrogenase (quinone): wrbA (OB3102).
  Isochorismate <=> (2S,3S)-2,3-Dihydro-2,3-dihydroxybenzoate. Isochorismate + H2O <=> (2S,3S)-2,3-Dihydro-2,3-dihydroxybenzoate + Pyruvate (R03037, EC 3.3.2.1). Catalysed by bifunctional isochorismate lyase / aryl carrier protein: dhbB (OB0957).
  (2S,3S)-2,3-Dihydro-2,3-dihydroxybenzoate <=> 2,3-Dihydroxybenzoate. (2S,3S)-2,3-Dihydro-2,3-dihydroxybenzoate + NAD+ <=> 2,3-Dihydroxybenzoate + NADH + H+ (R01505, EC 1.3.1.28). Catalysed by 2,3-dihydro-2,3-dihydroxybenzoate dehydrogenase: dhbA (OB0954).
  2,3-Dihydroxybenzoate <=> Enterochelin. 6 ATP + 3 2,3-Dihydroxybenzoate + 3 L-Serine <=> Enterochelin + 6 AMP + 6 Diphosphate (R07644, EC 6.3.2.14). Catalysed by bifunctional isochorismate lyase / aryl carrier protein: dhbB; 2,3-dihydroxybenzoate---[aryl-carrier protein] ligase: dhbE (OB0956).
  Phylloquinol <=> Phylloquinone. Phylloquinone + NADH + H+ <=> Phylloquinol + NAD+ (R03816, EC 1.6.5.2). Catalysed by NAD(P)H dehydrogenase (quinone): wrbA.
  Diacetyl <=> (S)-Acetoin. Diacetyl + NADH + H+ <=> (S)-Acetoin + NAD+ (R09078, EC 1.1.1.304). Catalysed by meso-butanediol dehydrogenase / (S,S)-butanediol dehydrogenase / diacetyl reductase: OB3310.
  L-Valine <=> 3-Methyl-2-oxobutanoic acid. L-Valine + H2O + NAD+ <=> 3-Methyl-2-oxobutanoic acid + Ammonia + NADH + H+ (R01434, EC 1.4.1.9). Catalysed by leucine dehydrogenase: OB1869.
  L-Isoleucine <=> (S)-3-Methyl-2-oxopentanoic acid. L-Isoleucine + NAD+ + H2O <=> (S)-3-Methyl-2-oxopentanoic acid + Ammonia + NADH + H+ (R02196, EC 1.4.1.9). Catalysed by leucine dehydrogenase: OB1869.
  2-Oxoglutarate <=> Succinyl-CoA. 2-Oxoglutarate + CoA + NAD+ <=> Succinyl-CoA + CO2 + NADH + H+ (R08549, EC 1.2.1.105). Catalysed by 2-oxoglutarate dehydrogenase E1 component: OB1089; dihydrolipoyl dehydrogenase: pdhD, OB1867; 2-oxoglutarate dehydrogenase E2 component (dihydrolipoamide succinyltransferase): OB1090.
  L-Glutamate <=> 2-Oxoglutarate. 2 L-Glutamate + NADP+ <=> L-Glutamine + 2-Oxoglutarate + NADPH + H+ (R00114, EC 1.4.1.13). Catalysed by glutamate synthase (NADPH) large chain: OB3099; glutamate synthase (NADPH) small chain: OB3098.
  L-Glutamate <=> L-Glutamyl 5-phosphate. ATP + L-Glutamate <=> ADP + L-Glutamyl 5-phosphate (R00239, EC 2.7.2.11). Catalysed by glutamate 5-kinase: proB (OB1052).
  L-Glutamate <=> N-Acetyl-L-glutamate. Acetyl-CoA + L-Glutamate <=> CoA + N-Acetyl-L-glutamate (R00259, EC 2.3.1.1). Catalysed by glutamate N-acetyltransferase / amino-acid N-acetyltransferase: argJ (OB1076).
  N-Acetyl-L-glutamate <=> N-Acetyl-L-glutamate 5-phosphate. ATP + N-Acetyl-L-glutamate <=> ADP + N-Acetyl-L-glutamate 5-phosphate (R02649, EC 2.7.2.8). Catalysed by acetylglutamate kinase: argB (OB1077).
  L-Glutamate + L-Aspartate 4-semialdehyde <=> 2-Oxoglutarate + L-2,4-Diaminobutanoate (R06977, EC 2.6.1.76). Catalysed by diaminobutyrate-2-oxoglutarate transaminase: OB0518.
  Uroporphyrinogen I <=> Coproporphyrinogen I. Uroporphyrinogen I <=> Coproporphyrinogen I + 4 CO2 (R04972, EC 4.1.1.37). Catalysed by uroporphyrinogen decarboxylase: hemE.
  Coproporphyrinogen III <=> Coproporphyrin III. Coproporphyrinogen III + 3 Oxygen <=> Coproporphyrin III + 3 Hydrogen peroxide (R04178, EC 1.3.3.15). Catalysed by protoporphyrinogen/coproporphyrinogen III oxidase: hemY.
  Heme <=> Heme O. Heme + H2O + trans,trans-Farnesyl diphosphate <=> Heme O + Diphosphate (R07411, EC 2.5.1.141). Catalysed by heme o synthase: ctaB (OB1436).
  Heme O <=> Heme A. Heme O + H2O + 2 Acceptor <=> Heme A + 2 Reduced acceptor (R07412, EC 1.17.99.9). Catalysed by heme a synthase: ctaA (OB1435).
  3-Phospho-D-glycerate <=> 3-Phospho-D-glyceroyl phosphate. ATP + 3-Phospho-D-glycerate <=> ADP + 3-Phospho-D-glyceroyl phosphate (R01512, EC 2.7.2.3). Catalysed by phosphoglycerate kinase: pgk (OB2437).
  3-Phospho-D-glycerate <=> 3-Phosphonooxypyruvate. 3-Phospho-D-glycerate + NAD+ <=> 3-Phosphonooxypyruvate + NADH + H+ (R01513, EC 1.1.1.95). Catalysed by D-3-phosphoglycerate dehydrogenase / 2-oxoglutarate reductase: serA (OB2626).
  L-Serine <=> Pyruvate. L-Serine <=> Pyruvate + Ammonia (R00220, EC 4.3.1.17, 4.3.1.19). Catalysed by L-serine dehydratase: OB1518, OB1519; threonine dehydratase: OB2616.
  L-Serine <=> O-Phospho-L-serine. O-Phospho-L-serine + H2O <=> L-Serine + Orthophosphate (R00582, EC 3.1.3.3). Catalysed by phosphoserine phosphatase: OB2627.
  L-Cystathionine <=> L-Cysteine. L-Cystathionine + H2O <=> L-Cysteine + Ammonia + 2-Oxobutanoate (R01001, EC 4.4.1.1). Catalysed by cystathionine gamma-lyase / homocysteine desulfhydrase: metC (OB1109).
  L-Cystathionine <=> L-Homocysteine. L-Cystathionine + H2O <=> L-Homocysteine + Ammonia + Pyruvate (R01286, EC 4.4.1.13). Catalysed by cysteine-S-conjugate beta-lyase: OB2338.
  2-(2'-Methylthio)ethylmalic acid <=> 3-(2'-Methylthio)ethylmalic acid (R08620, EC 4.2.1.170). Catalysed by 3-isopropylmalate/(R)-2-methylmalate dehydratase large subunit: leuC.
  2-Oxo-5-methylthiopentanoic acid <=> Homomethionine. 2-Oxo-5-methylthiopentanoic acid + L-Amino acid <=> Homomethionine + 2-Oxo acid (R08622, EC 2.6.1.-). Catalysed by branched-chain amino acid aminotransferase: OB2628.
  L-Homocysteine <=> L-Methionine. Betaine + L-Homocysteine <=> N,N-Dimethylglycine + L-Methionine (R02821, EC 2.1.1.5). Catalysed by betaine-homocysteine S-methyltransferase: OB0691.
  D-Glycerate <=> 2-Phospho-D-glycerate. D-Glycerate + ATP <=> 2-Phospho-D-glycerate + ADP (R08572, EC 2.7.1.165). Catalysed by glycerate 2-kinase: OB0282, OB2786.
  2-Phospho-D-glycerate <=> Phosphoenolpyruvate. 2-Phospho-D-glycerate <=> Phosphoenolpyruvate + H2O (R00658, EC 4.2.1.11). Catalysed by enolase 1/2/3: eno (OB2434).
  2-Phospho-D-glycerate <=> 3-Phospho-D-glycerate (R01518, EC 5.4.2.11, 5.4.2.12). Catalysed by 2,3-bisphosphoglycerate-dependent phosphoglycerate mutase: OB1732; 2,3-bisphosphoglycerate-independent phosphoglycerate mutase: pgm (OB2435).
  Ammonia <=> L-Glutamine. L-Glutamine + H2O <=> L-Glutamate + Ammonia (R00256, EC 3.5.1.2, 6.3.5.5). Catalysed by glutaminase: OB0870; carbamoyl-phosphate synthase large subunit: carB, pyrAB; carbamoyl-phosphate synthase small subunit: carA, pyrAA; phosphoribosylformylglycinamidine synthase subunit PurQ / glutaminase: OB0744.
  L-Proline <=> (S)-1-Pyrroline-5-carboxylate. L-Proline + NAD+ <=> (S)-1-Pyrroline-5-carboxylate + NADH + H+ (R01248, EC 1.5.1.2). Catalysed by pyrroline-5-carboxylate reductase: OB0013.
  L-Proline <=> (S)-1-Pyrroline-5-carboxylate. L-Proline + NADP+ <=> (S)-1-Pyrroline-5-carboxylate + NADPH + H+ (R01251, EC 1.5.1.2). Catalysed by pyrroline-5-carboxylate reductase: OB0013.
  L-Proline <=> (S)-1-Pyrroline-5-carboxylate. L-Proline + Quinone <=> (S)-1-Pyrroline-5-carboxylate + Hydroquinone (R01253, EC 1.5.5.2). Catalysed by proline dehydrogenase: OB1350.
  ATP + Glycerol <=> ADP + sn-Glycerol 3-phosphate (R00847, EC 2.7.1.30). Catalysed by glycerol kinase: OB2475.
  Links Glycerol and Glycerone. Glycerol + NAD+ <=> Glycerone + NADH + H+ (R01034, EC 1.1.1.6). Catalysed by glycerol dehydrogenase: OB0323.
  Links D-Glyceraldehyde and D-Glycerate. D-Glyceraldehyde + NAD+ + H2O <=> D-Glycerate + NADH + H+ (R01752, EC 1.2.1.3). Catalysed by aldehyde dehydrogenase (NAD+): OB0222, OB0484, OB1857.
  Phosphatidate <=> CDP-diacylglycerol. CTP + Phosphatidate <=> Diphosphate + CDP-diacylglycerol (R01799, EC 2.7.7.41). Catalysed by phosphatidate cytidylyltransferase: cdsA (OB1591).
  Phosphatidate <=> 1-Acyl-sn-glycerol 3-phosphate. Phosphatidate + CoA <=> 1-Acyl-sn-glycerol 3-phosphate + Acyl-CoA (R02241, EC 2.3.1.51). Catalysed by 1-acyl-sn-glycerol-3-phosphate acyltransferase: OB0869, OB1801.
  1,2-Diacyl-sn-glycerol <=> Phosphatidate. ATP + 1,2-Diacyl-sn-glycerol <=> ADP + Phosphatidate (R02240, EC 2.7.1.107). Catalysed by diacylglycerol kinase (ATP): OB0767.
  ADP <=> ATP. ATP + NDP <=> ADP + Nucleoside triphosphate (R00331, EC 2.7.4.6). Catalysed by nucleoside-diphosphate kinase: ndk (OB1787).
  L-Ornithine <=> L-Glutamate 5-semialdehyde. L-Ornithine + 2-Oxoglutarate <=> L-Glutamate 5-semialdehyde + L-Glutamate (R00667, EC 2.6.1.13). Catalysed by ornithine--oxo-acid transaminase: rocD (OB2287).
  L-Glutamate 5-semialdehyde <=> L-Glutamyl 5-phosphate. L-Glutamate 5-semialdehyde + Orthophosphate + NADP+ <=> L-Glutamyl 5-phosphate + NADPH + H+ (R03313, EC 1.2.1.41). Catalysed by glutamate-5-semialdehyde dehydrogenase: proA (OB1053).

Name of this pathway: Biosynthesis of secondary metabolites - Oceanobacillus iheyensis
KEGG pathway oih01110
